One subsystem of AGORA2 Escherichia coli O83 H1 str NRG 857C, a genome-scale metabolic model of Escherichia coli O83 H1 str NRG 857C, version 2.01: 18 reactions and 19 genes.

reaction | equation | compartment | EC | gene rule | PMID
L-aspartate oxidase | L-aspartate + H2O + O2 → Hydrogen peroxide + Ammonium + Oxaloacetate | cytosol | 1.4.3.16 | NRG857_12785 | -
L-aspartate oxidase | L-aspartate + Fumarate → H+ + Iminoaspartate + Succinate | cytosol | 1.4.3.16 | - | -
quinolinate synthase | Dihydroxyacetone phosphate + Iminoaspartate → 2 H2O + phosphate + quinolinate(2-) | cytosol | 4.1.99.- | 685038.3.672.peg | -
Nicotinate-Nucleotide Diphosphorylase (Carboxylating) | 2 H+ + 5-Phospho-alpha-D-ribose 1-diphosphate + quinolinate(2-) → CO2 + Nicotinate D-ribonucleotide + Diphosphate | cytosol | 2.4.2.19 | 685038.3.109.peg | -
Nicotinate-Nucleotide Adenylyltransferase | ATP + H+ + Nicotinate D-ribonucleotide → Deamino-NAD+ + Diphosphate | cytosol | 2.7.7.1, 2.7.7.18 | 685038.3.584.peg | -
NAD synthase (nh3) | ATP + Deamino-NAD+ + Ammonium → AMP + H+ + NAD+ + Diphosphate | cytosol | 6.3.1.5, 6.3.5.1 | 685038.3.1756.peg | -
Nicotinate-nucleotide dimethylbenzimidazole phosphoribosyltransferase | 5,6-Dimethylbenzimidazole + Nicotinate D-ribonucleotide → N1-(5-Phospho-alpha-D-ribosyl)-5,6-dimethylbenzimidazole + H+ + Nicotinate | cytosol | 2.4.2.21 | NRG857_10120 | -
NAPRTase | H+ + Nicotinate + 5-Phospho-alpha-D-ribose 1-diphosphate → Nicotinate D-ribonucleotide + Diphosphate | cytosol | 2.4.2.11 | NRG857_04255 | -
Nicotinate D-Ribonucleotide Phosphohydrolase | H2O + Nicotinate D-ribonucleotide → Nicotinate D-ribonucleoside + phosphate | cytosol | 3.1.3.-, 3.1.3.5 | NRG857_19690 or NRG857_19685 or NRG857_19680 or NRG857_02275 | -
nucleotide phosphatase | H+ + Nicotinate + alpha-D-Ribose 1-phosphate ⇌ Nicotinate D-ribonucleoside + phosphate | cytosol | 2.4.2.1 | NRG857_22170 | -
L-aspartate oxidase | L-aspartate + O2 → Hydrogen peroxide + H+ + Iminoaspartate | cytosol | 1.4.3.16 | 685038.3.2601.peg | -
NAD Kinase | ATP + NAD+ → ADP + H+ + NADP+ | cytosol | 2.7.1.23 | NRG857_12985 | -
NAD kinase (dTTP) | dTTP + NAD+ → dTDP + H+ + NADP+ | cytosol | 2.7.1.23 | NRG857_12985 | -
nicotinamide-nucleotide adenylyltransferase | ATP + H+ + NMN → NAD+ + Diphosphate | cytosol | 2.7.7.1, 2.7.7.18 | NRG857_22200 | -
NMN phosphatase | ADP + H+ + NMN → ATP + N-Ribosylnicotinamide | cytosol | 3.1.3.2 | NRG857_22200 | -
Purine-Nucleoside Phosphorylase | phosphate + N-Ribosylnicotinamide ⇌ H+ + Nicotinamide + alpha-D-Ribose 1-phosphate | cytosol | 2.4.2.-, 2.4.2.1 | NRG857_22170 | -
nicotinamidase | H2O + Nicotinamide → Nicotinate + Ammonium | cytosol | 3.5.1.19 | NRG857_08855 | -
NAD(P) transhydrogenase (B-specific) | NAD+ + NADPH ⇌ NADH + NADP+ | cytosol | 1.6.1.1 | NRG857_19805 or NRG857_08030 or NRG857_08025 | -

Genes: NRG857_12785, 685038.3.2601.peg, NRG857_12985, 685038.3.1756.peg, NRG857_04255, NRG857_22200, NRG857_08855, 685038.3.584.peg, NRG857_10120, 685038.3.109.peg, NRG857_22170, NRG857_19690, NRG857_19685, NRG857_19680, NRG857_02275, 685038.3.672.peg, NRG857_19805, NRG857_08030, NRG857_08025

Subsystem: NAD metabolism